6D02 (sirno/niche_expansion_data): Alanine and Aspartate Metabolism
Organism: an organism or community that the file does not name
7 reactions and 9 genes.
The model file names no subsystems; reactions are grouped by the subsystem or pathway that their identifiers have in BiGG, VMH, KEGG or MetaCyc, so a group may be only a fragment of its pathway.

- L-Alanine <-> D-Alanine in the cytosol. Alanine racemase (EC 5.1.1.1), encoded by SEED_fig_226_8_peg_661.
- 2-Oxoglutarate + L-Alanine <-> L-Glutamate + Pyruvate in the cytosol. L-alanine transaminase (EC 2.6.1.2), encoded by SEED_fig_226_8_peg_2607 or SEED_fig_226_8_peg_74.
- 2-Oxoglutarate + L-Aspartate <-> L-Glutamate + Oxaloacetate in the cytosol. Aspartate transaminase (EC 2.6.1.1), encoded by SEED_fig_226_8_peg_3230 or SEED_fig_226_8_peg_74.
- 4-Phospho-L-aspartate + H+ + NADPH -> L-Aspartate 4-semialdehyde + NADP+ + Phosphate in the cytosol. Aspartate semialdehyde dehydrogenase  irreversible (EC 1.2.1.11), encoded by SEED_fig_226_8_peg_2202.
- L-Asparagine + H2O -> L-Aspartate + Ammonium in the periplasm. L-asparaginase (EC 3.5.1.38), encoded by SEED_fig_226_8_peg_2034.
- L-Asparagine + H2O -> L-Aspartate + Ammonium in the cytosol. L-asparaginase (EC 3.5.1.38), encoded by SEED_fig_226_8_peg_1776 or SEED_fig_226_8_peg_2034.
- L-Aspartate + ATP + L-Glutamine + H2O -> AMP + L-Asparagine + L-Glutamate + H+ + Diphosphate in the cytosol. Asparagine synthase (glutamine-hydrolysing) (EC 6.3.5.4), encoded by SEED_fig_226_8_peg_1727 or SEED_fig_226_8_peg_1952.